Butanoate metabolism in Bacillus subtilis str 168
Subsystem of AGORA2 Bacillus subtilis str 168, a genome-scale metabolic model of Bacillus subtilis str 168, version 2.01. It holds 15 reactions and 20 genes.

reaction | equation | compartment | EC | gene rule | PMID
acetolactate decarboxylase | (S)-2-Acetolactate + H+ → (R)-Acetoin + CO2 | cytosol | 4.1.1.5 | g.423.peg.3361 | -
acetoin dehydrogenase complex | (R)-Acetoin + CoA + NAD+ ⇌ Acetaldehyde + Acetyl-CoA + H+ + NADH | cytosol | 2.3.1.190 | g.423.peg.4082 and g.423.peg.4126 and g.423.peg.4087 and g.423.peg.4063 | -
Acetyl-CoA:acetoacetyl-CoA transferase, reversible | Acetoacetyl-CoA + Acetate ⇌ Acetoacetate + Acetyl-CoA | cytosol | 2.8.3.8 | g.423.peg.1923 and g.423.peg.1703 | -
butyrate---acetoacetate CoA-transferase | Acetoacetate + Butanoyl-CoA ⇌ Acetoacetyl-CoA + Butyrate | cytosol | 2.8.3.9 | g.423.peg.3251 | -
acetoacetyl-CoA reductase reversible | Acetoacetyl-CoA + H+ + NADPH → (S)-3-hydroxybutanoyl-CoA(4-) + NADP+ | cytosol | - | g.423.peg.1938 or g.423.peg.1938 | -
Acetyl-CoA:butyrate-CoA transferase, reversible | Acetate + Butanoyl-CoA ⇌ Acetyl-CoA + Butyrate | cytosol | 2.8.3.8 | g.423.peg.1923 and g.423.peg.1703 | -
Butyrate kinase, reversible | ATP + Butyrate ⇌ ADP + Butanoyl phosphate | cytosol | 2.7.2.7 | g.423.peg.1925 | -
Phosphate butyryltransferase (EC 2.3.1.19) | Butanoyl-CoA + phosphate ⇌ Butanoyl phosphate + CoA | cytosol | 2.3.1.19 | g.423.peg.1441 | -
(R)-3-Hydroxybutanoate:NAD+ oxidoreductase | (R)-3-hydroxybutyrate + NAD+ ⇌ Acetoacetate + H+ + NADH | cytosol | 1.1.1.30 | g.423.peg.3754 | -
R R butanediol dehydrogenase | R R 2 3 Butanediol + NAD+ ⇌ (R)-Acetoin + H+ + NADH | cytosol | 1.1.1.4 | g.423.peg.3689 | -
Hydroxymethylglutaryl-CoA lyase | Hydroxymethylglutaryl-CoA → Acetoacetate + Acetyl-CoA | cytosol | 4.1.3.4 | g.423.peg.1052 | -
malate decarboxylating oxidoreductase (decarboxylating) | D-Malate + NAD+ → CO2 + NADH + Pyruvate | cytosol | 1.1.1.83 | g.423.peg.3468 and g.423.peg.3468 | -
(S,S)-Butane-2,3-diol:NAD+ oxidoreductase | (S,S)-2,3-Butanediol + NAD+ ⇌ (S)-Acetoin + H+ + NADH | cytosol | 1.1.1.76 | g.423.peg.3689 | -
acyl-CoA dehydrogenase (butanoyl-CoA) | crotonoyl-CoA(4-) + H+ + NADH ⇌ Butanoyl-CoA + NAD+ | cytosol | 1.3.8.1 | g.423.peg.3397 or g.423.peg.3546 or g.423.peg.2937 or g.423.peg.1614 | -
acyl-CoA dehydrogenase (butanoyl-CoA) | Butanoyl-CoA + FAD → crotonoyl-CoA(4-) + FADH2 | cytosol | - | g.423.peg.1503 | -